Nicotinate and nicotinamide metabolism in Saccharomyces cerevisiae S288C
Subsystem of The Consensus Genome-Scale Metabolic Model of Yeast (kaistsystemsbiology/MEResource), a genome-scale metabolic model of Saccharomyces cerevisiae S288C. It holds 3 reactions and 7 genes.
The model file names no subsystems; reactions are grouped by the subsystem or pathway that their identifiers have in BiGG, VMH, KEGG or MetaCyc, so a group may be only a fragment of its pathway.

1. NAD nucleosidase nuclear, EC 3.5.1.-
   H2O + NAD -> ADP-ribose + H+ + nicotinamide  (nucleus)
   Genes: SIR2 [YDL042C] or HST4 [YDR191W] or HST1 [YOL068C] or HST3 [YOR025W] or HST2 [YPL015C]
   Evidence: PMID 17482543

2. NAD synthase, EC 6.3.5.1
   ATP + deamido-NAD(+) + H2O + L-glutamine <-> AMP + diphosphate + H+ + L-glutamate + NAD  (nucleus)
   Genes: QNS1 [YHR074W]
   Evidence: PMID 12771147

3. NAPRtase, EC 6.3.4.21
   ATP + H+ + nicotinate + PRPP -> ADP + diphosphate + nicotinic acid D-ribonucleotide + phosphate  (cytoplasm)
   Genes: NPT1 [YOR209C]